AGORA2 Salmonella enterica subsp enterica serovar Agona str 28 O 08: Peptide metabolism
Organism: Salmonella enterica subsp enterica serovar Agona str 28 O 08
18 reactions and 9 genes.

- L-alanyl-L-aspartate + H2O ⇌ L-alanine + L-aspartate in the cytosol. Hydrolysis of L-alanyl-L-aspartate (EC 3.4.11.23), encoded by (WP_001018214.1 or SA28_RS26790) or SA28_RS25560 or SA28_RS15445 or SA28_RS20360 or SA28_RS21750 or (WP_000133541.1 or SA28_RS22680) or (SA28_RS21750 or SA28_RS22055).
- L-alanyl-L-glutamine + H2O ⇌ L-alanine + L-glutamine in the cytosol. Hydrolysis of L-alanyl-L-glutamine (EC 3.4.11.23), encoded by (SA28_RS26790 or WP_001018214.1) or SA28_RS25560 or SA28_RS15445 or SA28_RS20360 or SA28_RS21750 or (SA28_RS22680 or WP_000133541.1) or (SA28_RS22055 or SA28_RS21750).
- L-alanyl-L-glutamate + H2O ⇌ L-alanine + L-glutamate in the cytosol. Hydrolysis of L-alanyl-L-glutamate (EC 3.4.11.23), encoded by (WP_001018214.1 or SA28_RS26790) or SA28_RS25560 or SA28_RS15445 or SA28_RS20360 or SA28_RS21750 or (WP_000133541.1 or SA28_RS22680) or (SA28_RS21750 or SA28_RS22055).
- L-alanylglycine + H2O ⇌ L-alanine + Glycine in the cytosol. Hydrolysis of L-alanylglycine (EC 3.4.11.23), encoded by (WP_001018214.1 or SA28_RS26790) or SA28_RS25560 or SA28_RS15445 or SA28_RS20360 or SA28_RS21750 or (SA28_RS22680 or WP_000133541.1) or (SA28_RS22055 or SA28_RS21750).
- L-alanyl-L-histidine + H2O ⇌ L-alanine + L-histidine in the cytosol. Hydrolysis of L-alanyl-L-histidine (EC 3.4.11.23), encoded by (SA28_RS26790 or WP_001018214.1) or SA28_RS25560 or SA28_RS15445 or SA28_RS20360 or SA28_RS21750 or (SA28_RS22680 or WP_000133541.1) or (SA28_RS22055 or SA28_RS21750).
- L-alanyl-L-leucine + H2O ⇌ L-alanine + L-leucine in the cytosol. Hydrolysis of L-alanyl-L-leucine (EC 3.4.11.23), encoded by (SA28_RS26790 or WP_001018214.1) or SA28_RS25560 or SA28_RS15445 or SA28_RS20360 or SA28_RS21750 or (SA28_RS22680 or WP_000133541.1) or (SA28_RS21750 or SA28_RS22055).
- L-alanyl-L-threonine + H2O ⇌ L-alanine + L-threonine in the cytosol. Hydrolysis of L-alanyl-L-threonine (EC 3.4.11.23), encoded by (WP_001018214.1 or SA28_RS26790) or SA28_RS25560 or SA28_RS15445 or SA28_RS20360 or SA28_RS21750 or (WP_000133541.1 or SA28_RS22680) or (SA28_RS21750 or SA28_RS22055).
- H2O + L-methionyl-L-alanine ⇌ L-alanine + L-methionine in the cytosol. Hydrolysis of L-methionyl-L-alanine (EC 3.4.11.23), encoded by (SA28_RS26790 or WP_001018214.1) or SA28_RS25560 or SA28_RS15445 or SA28_RS20360 or SA28_RS21750 or (WP_000133541.1 or SA28_RS22680) or (SA28_RS21750 or SA28_RS22055).
- Glycyl-L-methionine + H2O ⇌ Glycine + L-methionine in the cytosol. Hydrolysis of Glycyl-L-methionine (EC 3.4.11.23), encoded by (WP_001018214.1 or SA28_RS26790) or SA28_RS25560 or SA28_RS15445 or SA28_RS20360 or SA28_RS21750 or (SA28_RS22680 or WP_000133541.1) or (SA28_RS21750 or SA28_RS22055).
- Glycyl-L-asparagine + H2O ⇌ L-asparagine + Glycine in the cytosol. Hydrolysis of Glycyl-L-asparagine (EC 3.4.11.23), encoded by (SA28_RS26790 or WP_001018214.1) or SA28_RS25560 or SA28_RS15445 or SA28_RS20360 or SA28_RS21750 or (SA28_RS22680 or WP_000133541.1) or (SA28_RS21750 or SA28_RS22055).
- Glycyl-L-aspartate + H2O ⇌ L-aspartate + Glycine in the cytosol. Hydrolysis of Glycyl-L-aspartate (EC 3.4.11.23), encoded by (SA28_RS26790 or WP_001018214.1) or SA28_RS25560 or SA28_RS15445 or SA28_RS20360 or SA28_RS21750 or (SA28_RS22680 or WP_000133541.1) or (SA28_RS22055 or SA28_RS21750).
- Glycyl-L-glutamine + H2O ⇌ L-glutamine + Glycine in the cytosol. Hydrolysis of Glycyl-L-glutamine (EC 3.4.11.23), encoded by (WP_001018214.1 or SA28_RS26790) or SA28_RS25560 or SA28_RS15445 or SA28_RS20360 or SA28_RS21750 or (SA28_RS22680 or WP_000133541.1) or (SA28_RS22055 or SA28_RS21750).
- Glycyl-L-glutamate + H2O ⇌ L-glutamate + Glycine in the cytosol. Hydrolysis of Glycyl-L-glutamate (EC 3.4.11.23), encoded by (WP_001018214.1 or SA28_RS26790) or SA28_RS25560 or SA28_RS15445 or SA28_RS20360 or SA28_RS21750 or (WP_000133541.1 or SA28_RS22680) or (SA28_RS22055 or SA28_RS21750).
- Glycylleucine + H2O ⇌ Glycine + L-leucine in the cytosol. Hydrolysis of Glycylleucine (EC 3.4.11.2), encoded by (SA28_RS26790 or WP_001018214.1) or SA28_RS25560 or SA28_RS15445 or SA28_RS20360 or SA28_RS21750 or (WP_000133541.1 or SA28_RS22680) or (SA28_RS21750 or SA28_RS22055).
- Glycylphenylalanine + H2O ⇌ Glycine + L-phenylalanine in the cytosol. Hydrolysis of Glycylphenylalanine (EC 3.4.11.2), encoded by (WP_001018214.1 or SA28_RS26790) or SA28_RS25560 or SA28_RS15445 or SA28_RS20360 or SA28_RS21750 or (WP_000133541.1 or SA28_RS22680) or (SA28_RS21750 or SA28_RS22055).
- Glycylproline + H2O ⇌ Glycine + L-proline in the cytosol. Hydrolysis of Prolylglycine (EC 3.4.13.18), encoded by (WP_001018214.1 or SA28_RS26790) or SA28_RS25560 or SA28_RS15445 or SA28_RS20360 or SA28_RS21750 or (SA28_RS22680 or WP_000133541.1) or (SA28_RS22055 or SA28_RS21750).
- Glycyl-L-tyrosine + H2O ⇌ Glycine + L-tyrosine in the cytosol. Hydrolysis of Glycyl-L-tyrosine (EC 3.4.11.23), encoded by (SA28_RS26790 or WP_001018214.1) or SA28_RS25560 or SA28_RS15445 or SA28_RS20360 or SA28_RS21750 or (SA28_RS22680 or WP_000133541.1) or (SA28_RS21750 or SA28_RS22055).
- Gly-Cys + H2O → L-cysteine + Glycine in the cytosol. Gly-Cys aminopeptidase, encoded by (SA28_RS26790 or WP_001018214.1) or SA28_RS25560 or SA28_RS15445 or SA28_RS20360 or SA28_RS21750 or (SA28_RS22680 or WP_000133541.1) or (SA28_RS21750 or SA28_RS22055).